# Cardiolipin Biosynthesis CL(14:0/22:5(7Z,10Z,13Z,16Z,19Z)/14:0/20:5(5Z,8Z,11Z,14Z,17Z)) (SMP0221146)

Organism: Homo sapiens
Category: Metabolite Pathway / Metabolic

## Description
Cardiolipin (CL) is an important component of the inner mitochondrial membrane where it constitutes about 20% of the total lipid composition. It is essential for the optimal function of numerous enzymes that are involved in mitochondrial energy metabolism (Wikipedia). Cardiolipin biosynthesis occurs mainly in the mitochondria, but there also exists an alternative synthesis route for CDP-diacylglycerol that takes place in the endoplasmic reticulum. This second route may supplement this pathway. All membrane-localized enzymes are coloured dark green in the image. First, dihydroxyacetone phosphate (or glycerone phosphate) from glycolysis is used by the cytosolic enzyme glycerol-3-phosphate dehydrogenase [NAD(+)] to synthesize sn-glycerol 3-phosphate. Second, the mitochondrial outer membrane enzyme glycerol-3-phosphate acyltransferase esterifies an acyl-group to the sn-1 position of sn-glycerol 3-phosphate to form 1-acyl-sn-glycerol 3-phosphate (lysophosphatidic acid or LPA). Third, the enzyme 1-acyl-sn-glycerol-3-phosphate acyltransferase converts LPA into phosphatidic acid (PA or 1,2-diacyl-sn-glycerol 3-phosphate) by esterifying an acyl-group to the sn-2 position of the glycerol backbone. PA is then transferred to the inner mitochondrial membrane to continue cardiolipin synthesis. Fourth, magnesium-dependent phosphatidate cytidylyltransferase catalyzes the conversion of PA into CDP-diacylglycerol. Fifth, CDP-diacylglycerol--glycerol-3-phosphate 3-phosphatidyltransferase synthesizes phosphatidylglycerophosphate (PGP). Sixth, phosphatidylglycerophosphatase and protein-tyrosine phosphatase dephosphorylates PGP to form phosphatidylglycerol (PG). Last, cardiolipin synthase catalyzes the synthesis of cardiolipin by transferring a phosphatidyl group from a second CDP-diacylglycerol to PG. It requires a divalent metal cation cofactor.

## Proteins
Glycerol-3-phosphate dehydrogenase [NAD(+)], cytoplasmic (GPD1, P21695); 1-Acyl-sn-glycerol-3-phosphate acyltransferase epsilon (AGPAT5, Q9NUQ2); Phosphatidate cytidylyltransferase 2 (CDS2, O95674); CDP-diacylglycerol--glycerol-3-phosphate 3-phosphatidyltransferase, mitochondrial (PGS1, Q32NB8); Phosphatidylglycerophosphatase and protein-tyrosine phosphatase 1 (PTPMT1, Q8WUK0); Cardiolipin synthase (CRLS1, Q9UJA2); Glycerol-3-phosphate acyltransferase

## Genes in the diagram
GPAM

## Metabolites
CDP-DG(14:0/18:1(9Z)); Coenzyme A; Cytidine monophosphate; Cytidine triphosphate; Dihydroxyacetone phosphate; Glycerol 3-phosphate; Hydrogen Ion; LysoPA(14:0/0:0); NAD; NADH; Oleoyl-CoA; PA(14:0/18:1(9Z)); PG(16:0/16:0); PGP(14:0/18:1(9Z)); Phosphate; Pyrophosphate; Tetradecanoyl-CoA ; Water

## Reactions among these elements
1. Dihydroxyacetone phosphate + NADH => Glycerol 3-phosphate + NAD; enzyme: Glycerol-3-phosphate dehydrogenase [NAD(+)], cytoplasmic (GPD1)
2. CDP-DG(14:0/18:1(9Z)) + Glycerol 3-phosphate => PGP(14:0/18:1(9Z)) + Cytidine monophosphate; enzyme: CDP-diacylglycerol--glycerol-3-phosphate 3-phosphatidyltransferase, mitochondrial
3. Tetradecanoyl-CoA  + Glycerol 3-phosphate => Coenzyme A + LysoPA(14:0/0:0); enzyme: Glycerol-3-phosphate acyltransferase (GPAM), glycerol-3-phosphate acyltransferase
4. LysoPA(14:0/0:0) + Oleoyl-CoA => Coenzyme A + PA(14:0/18:1(9Z)); enzyme: 1-Acyl-sn-glycerol-3-phosphate acyltransferase epsilon

## References
PMID 16678169, PMID 21173190, PMID 22409430, PMID 18238778, PMID 16460752, PMID 24549054, PMID 7772607, PMID 14702039, PMID 17974005